# Microbial metabolism in diverse environments - Rhodococcus gordoniae (part 3 of 3)
KEGG pathway rgor01120
Organism: Rhodococcus gordoniae (Prokaryotes > Bacteria > Actinomycetota > Rhodococcus)
The steps and any description are KEGG's general ones. This genome's genes are matched to them by orthology.

Further reactions:
  3-Hydroxy-9,10-secoandrosta-1,3,5(10)-triene-9,17-dione <=> 3,4-Dihydroxy-9,10-secoandrosta-1,3,5(10)-triene-9,17-dione. 3-Hydroxy-9,10-secoandrosta-1,3,5(10)-triene-9,17-dione + Reduced FMN + Oxygen <=> 3,4-Dihydroxy-9,10-secoandrosta-1,3,5(10)-triene-9,17-dione + FMN + H2O (R09819, EC 1.14.14.12). Catalysed by 3-hydroxy-9,10-secoandrosta-1,3,5(10)-triene-9,17-dione monooxygenase: NMQ04_02515, NMQ04_02755, NMQ04_02770, NMQ04_17475, NMQ04_17840, NMQ04_22175.
  3,4-Dihydroxy-9,10-secoandrosta-1,3,5(10)-triene-9,17-dione <=> 3-Hydroxy-5,9,17-trioxo-4,5:9,10-disecoandrosta-1(10),2-dien-4-oate. 3,4-Dihydroxy-9,10-secoandrosta-1,3,5(10)-triene-9,17-dione + Oxygen <=> 3-Hydroxy-5,9,17-trioxo-4,5:9,10-disecoandrosta-1(10),2-dien-4-oate (R04597, EC 1.13.11.25). Catalysed by 3,4-dihydroxy-9,10-secoandrosta-1,3,5(10)-triene-9,17-dione 4,5-dioxygenase: NMQ04_02525, bphC (NMQ04_02760), bphC (NMQ04_17480), bphC (NMQ04_17845), NMQ04_22185.
  Links 3-Hydroxy-5,9,17-trioxo-4,5:9,10-disecoandrosta-1(10),2-dien-4-oate and 3-[(3aS,4S,7aS)-7a-Methyl-1,5-dioxo-octahydro-1H-inden-4-yl]propanoate. 3-Hydroxy-5,9,17-trioxo-4,5:9,10-disecoandrosta-1(10),2-dien-4-oate + H2O <=> 3-[(3aS,4S,7aS)-7a-Methyl-1,5-dioxo-octahydro-1H-inden-4-yl]propanoate + (2Z,4Z)-2-Hydroxyhexa-2,4-dienoate (R09883, EC 3.7.1.17). Catalysed by 4,5:9,10-diseco-3-hydroxy-5,9,17-trioxoandrosta-1(10),2-diene-4-oate hydrolase: NMQ04_02520, NMQ04_22045, NMQ04_22210.
  3-[(3aS,4S,7aS)-7a-Methyl-1,5-dioxo-octahydro-1H-inden-4-yl]propanoate <=> 3-[(3aS,4S,7aS)-7a-Methyl-1,5-dioxo-octahydro-1H-inden-4-yl]propanoyl-CoA. ATP + 3-[(3aS,4S,7aS)-7a-Methyl-1,5-dioxo-octahydro-1H-inden-4-yl]propanoate + CoA <=> AMP + Diphosphate + 3-[(3aS,4S,7aS)-7a-Methyl-1,5-dioxo-octahydro-1H-inden-4-yl]propanoyl-CoA (R10769, EC 6.2.1.41). Catalysed by HIP---CoA ligase: NMQ04_02615.
  3-[(3aS,4S,7aS)-7a-Methyl-1,5-dioxo-octahydro-1H-inden-4-yl]propanoyl-CoA <=> 3-[(3aS,4S,5R,7aS)-5-Hydroxy-7a-methyl-1-oxooctahydro-1H-inden-4-yl]propanoyl-CoA (R13475, EC 1.1.-.-). Catalysed by hydroxylacyl dehydrogenase: NMQ04_02625.
  (S)-Lactate <=> Pyruvate. (S)-Lactate + NAD+ <=> Pyruvate + NADH + H+ (R00703, EC 1.1.1.27). Catalysed by L-lactate dehydrogenase: NMQ04_09275.
  4-Hydroxyphenylacetate <=> 3,4-Dihydroxyphenylacetate. 4-Hydroxyphenylacetate + Oxygen + NADH + H+ <=> 3,4-Dihydroxyphenylacetate + NAD+ + H2O (R02698, EC 1.14.14.9). Catalysed by 4-hydroxyphenylacetate 3-monooxygenase: NMQ04_19700.
  N-Succinyl-LL-2,6-diaminoheptanedioate <=> LL-2,6-Diaminoheptanedioate. N-Succinyl-LL-2,6-diaminoheptanedioate + H2O <=> Succinate + LL-2,6-Diaminoheptanedioate (R02734, EC 3.5.1.18). Catalysed by succinyl-diaminopimelate desuccinylase: dapE (NMQ04_05885).
  LL-2,6-Diaminoheptanedioate <=> meso-2,6-Diaminoheptanedioate (R02735, EC 5.1.1.7). Catalysed by diaminopimelate epimerase: dapF (NMQ04_08950).
  meso-2,6-Diaminoheptanedioate <=> L-Lysine. meso-2,6-Diaminoheptanedioate <=> L-Lysine + CO2 (R00451, EC 4.1.1.20). Catalysed by diaminopimelate decarboxylase: lysA (NMQ04_07345).
  L-Fuculose 1-phosphate <=> (S)-Lactaldehyde + Glycerone phosphate. L-Fuculose 1-phosphate <=> Glycerone phosphate + (S)-Lactaldehyde (R02262, EC 4.1.2.17). Catalysed by L-fuculose-phosphate aldolase: NMQ04_21100.
  D-Fructose <=> D-Fructose 1-phosphate. Protein N(pi)-phospho-L-histidine + D-Fructose <=> Protein histidine + D-Fructose 1-phosphate (R03232, EC 2.7.1.202). Catalysed by fructose PTS system EIIBC or EIIC component: NMQ04_08970.
  2-Carboxy-2,5-dihydro-5-oxofuran-2-acetate <=> 3-Carboxy-cis,cis-muconate (R03307, EC 5.5.1.2). Catalysed by 3-carboxy-cis,cis-muconate cycloisomerase: pcaB (NMQ04_19570).
  2-Carboxy-2,5-dihydro-5-oxofuran-2-acetate <=> 2-Oxo-2,3-dihydrofuran-5-acetate. 2-Carboxy-2,5-dihydro-5-oxofuran-2-acetate <=> 2-Oxo-2,3-dihydrofuran-5-acetate + CO2 (R03470, EC 4.1.1.44). Catalysed by 4-carboxymuconolactone decarboxylase: NMQ04_03570, NMQ04_05365; 3-oxoadipate enol-lactonase / 4-carboxymuconolactone decarboxylase: pcaD.
  D-Allose 6-phosphate <=> D-Allulose 6-phosphate (R09030, EC 5.3.1.6). Catalysed by ribose 5-phosphate isomerase B: NMQ04_07970.
  3-Hydroxy-3-(4-methylpent-3-en-1-yl)glutaryl-CoA <=> 7-Methyl-3-oxo-6-octenoyl-CoA. 3-Hydroxy-3-(4-methylpent-3-en-1-yl)glutaryl-CoA <=> 7-Methyl-3-oxo-6-octenoyl-CoA + Acetate (R08090, EC 4.1.3.4). Catalysed by hydroxymethylglutaryl-CoA lyase: NMQ04_06305.
  7-Methyl-3-oxo-6-octenoyl-CoA <=> 5-Methylhex-4-enoyl-CoA + Acetyl-CoA. 7-Methyl-3-oxo-6-octenoyl-CoA + CoA <=> 5-Methylhex-4-enoyl-CoA + Acetyl-CoA (R08091, EC 2.3.1.16). Catalysed by acetyl-CoA acyltransferase: NMQ04_02635, NMQ04_02855, NMQ04_08070, NMQ04_22570, NMQ04_00705, NMQ04_20210, NMQ04_22540.
  (2E)-5-Methylhexa-2,4-dienoyl-CoA <=> 3-Hydroxy-5-methylhex-4-enoyl-CoA. (2E)-5-Methylhexa-2,4-dienoyl-CoA + H2O <=> 3-Hydroxy-5-methylhex-4-enoyl-CoA (R08093, EC 4.2.1.17). Catalysed by enoyl-CoA hydratase: NMQ04_07270, NMQ04_13780; 3-hydroxyacyl-CoA dehydrogenase / enoyl-CoA hydratase / 3-hydroxybutyryl-CoA epimerase: NMQ04_01710.
  3-Hydroxy-5-methylhex-4-enoyl-CoA <=> 5-Methyl-3-oxo-4-hexenoyl-CoA. 3-Hydroxy-5-methylhex-4-enoyl-CoA + NAD+ <=> 5-Methyl-3-oxo-4-hexenoyl-CoA + NADH + H+ (R08094, EC 1.1.1.35). Catalysed by 3-hydroxyacyl-CoA dehydrogenase / enoyl-CoA hydratase / 3-hydroxybutyryl-CoA epimerase: NMQ04_01710.
  5-Methyl-3-oxo-4-hexenoyl-CoA <=> 3-Methylcrotonyl-CoA. 5-Methyl-3-oxo-4-hexenoyl-CoA + CoA <=> 3-Methylcrotonyl-CoA + Acetyl-CoA (R08095, EC 2.3.1.16). Catalysed by acetyl-CoA acyltransferase: NMQ04_02635, NMQ04_02855, NMQ04_08070, NMQ04_22570, NMQ04_00705, NMQ04_20210, NMQ04_22540.
  2-Chloromaleylacetate <=> 2-Maleylacetate. 2-Chloromaleylacetate + NADH <=> 2-Maleylacetate + NAD+ + Cl- (R05355, EC 1.3.1.32). Catalysed by maleylacetate reductase: NMQ04_04855.
  O-Phospho-L-serine <=> 3-Phosphonooxypyruvate. O-Phospho-L-serine + 2-Oxoglutarate <=> 3-Phosphonooxypyruvate + L-Glutamate (R04173, EC 2.6.1.52). Catalysed by phosphoserine aminotransferase: serC (NMQ04_04060).
  2,3,4,5-Tetrahydrodipicolinate <=> (2S,4S)-4-Hydroxy-2,3,4,5-tetrahydrodipicolinate. 2,3,4,5-Tetrahydrodipicolinate + NAD+ + H2O <=> (2S,4S)-4-Hydroxy-2,3,4,5-tetrahydrodipicolinate + NADH + H+ (R04198, EC 1.17.1.8). Catalysed by 4-hydroxy-tetrahydrodipicolinate reductase: dapB (NMQ04_08775).
  2,3,4,5-Tetrahydrodipicolinate <=> (2S,4S)-4-Hydroxy-2,3,4,5-tetrahydrodipicolinate. 2,3,4,5-Tetrahydrodipicolinate + NADP+ + H2O <=> (2S,4S)-4-Hydroxy-2,3,4,5-tetrahydrodipicolinate + NADPH + H+ (R04199, EC 1.17.1.8). Catalysed by 4-hydroxy-tetrahydrodipicolinate reductase: dapB.
  3-Chloro-cis,cis-muconate <=> Protoanemonin. 3-Chloro-cis,cis-muconate <=> Protoanemonin + Hydrochloric acid + CO2 (R05390, EC 5.5.1.1). Catalysed by muconate cycloisomerase: NMQ04_19675.
  2-Bromomaleylacetate <=> 2-Maleylacetate. 2-Bromomaleylacetate + NADH + H+ <=> 2-Maleylacetate + NAD+ + Bromide (R07781, EC 1.3.1.32). Catalysed by maleylacetate reductase: NMQ04_04855.
  2,3,4,5-Tetrahydrodipicolinate <=> N-Succinyl-2-L-amino-6-oxoheptanedioate. Succinyl-CoA + 2,3,4,5-Tetrahydrodipicolinate + H2O <=> CoA + N-Succinyl-2-L-amino-6-oxoheptanedioate (R04365, EC 2.3.1.117). Catalysed by 2,3,4,5-tetrahydropyridine-2,6-dicarboxylate N-succinyltransferase: dapD (NMQ04_05880).
  N-Succinyl-LL-2,6-diaminoheptanedioate <=> N-Succinyl-2-L-amino-6-oxoheptanedioate. N-Succinyl-LL-2,6-diaminoheptanedioate + 2-Oxoglutarate <=> N-Succinyl-2-L-amino-6-oxoheptanedioate + L-Glutamate (R04475, EC 2.6.1.17). Catalysed by acetylornithine/N-succinyldiaminopimelate aminotransferase: NMQ04_11735; N-succinyldiaminopimelate aminotransferase: NMQ04_03815.
  1,1-Dichloro-2-(dihydroxy-4'-chlorophenyl)-2-(4'-chlorophenyl)ethylene <=> 6-Oxo-2-hydroxy-7-(4'-chlorophenyl)-3,8,8-trichloroocta-2E,4E,7E-trienoate. 1,1-Dichloro-2-(dihydroxy-4'-chlorophenyl)-2-(4'-chlorophenyl)ethylene + Oxygen <=> 6-Oxo-2-hydroxy-7-(4'-chlorophenyl)-3,8,8-trichloroocta-2E,4E,7E-trienoate (R05256, EC 1.13.11.-). Catalysed by biphenyl-2,3-diol 1,2-dioxygenase: NMQ04_17790.
  Parathion <=> Paraoxon. Parathion + [Reduced NADPH---hemoprotein reductase] + Oxygen <=> Paraoxon + [Oxidized NADPH---hemoprotein reductase] + Sulfur + H2O (R05259, EC 1.14.14.1). Catalysed by cytochrome P450 / NADPH-cytochrome P450 reductase: NMQ04_21280.
  Chloroacetaldehyde <=> Chloroacetic acid. Chloroacetaldehyde + NAD+ + H2O <=> Chloroacetic acid + NADH + H+ (R05286, EC 1.2.1.3). Catalysed by aldehyde dehydrogenase (NAD+): NMQ04_03585, NMQ04_07050, NMQ04_18365, NMQ04_21405.
  Chloroacetic acid <=> Glycolate. Chloroacetic acid + H2O <=> Glycolate + Hydrochloric acid (R05287, EC 3.8.1.2). Catalysed by 2-haloacid dehalogenase: NMQ04_17220.
  4-Methylmuconolactone <=> 3-Methyl-cis,cis-hexadienedioate (R05300, EC 5.5.1.1). Catalysed by muconate cycloisomerase: NMQ04_19675.
  trans-3-Chloro-2-propene-1-ol <=> trans-3-Chloroallyl aldehyde. trans-3-Chloro-2-propene-1-ol + NAD+ <=> trans-3-Chloroallyl aldehyde + NADH + H+ (R05233, EC 1.1.1.1). Catalysed by S-(hydroxymethyl)glutathione dehydrogenase / alcohol dehydrogenase: NMQ04_13110, NMQ04_21410; alcohol dehydrogenase, propanol-preferring: NMQ04_17940.
  trans-3-Chloroallyl aldehyde <=> trans-3-Chloroacrylic acid. trans-3-Chloroallyl aldehyde + H2O <=> trans-3-Chloroacrylic acid + 2 H+ (R05237, EC 1.2.1.3). Catalysed by aldehyde dehydrogenase (NAD+): NMQ04_03585, NMQ04_07050, NMQ04_18365, NMQ04_21405.
  cis-3-Chloro-2-propene-1-ol <=> cis-3-Chloroallyl aldehyde. cis-3-Chloro-2-propene-1-ol + NAD+ <=> cis-3-Chloroallyl aldehyde + NADH + H+ (R05234, EC 1.1.1.1). Catalysed by S-(hydroxymethyl)glutathione dehydrogenase / alcohol dehydrogenase: NMQ04_13110, NMQ04_21410; alcohol dehydrogenase, propanol-preferring: NMQ04_17940.
  cis-3-Chloroallyl aldehyde <=> cis-3-Chloroacrylic acid. cis-3-Chloroallyl aldehyde + H2O <=> cis-3-Chloroacrylic acid + 2 H+ (R05238, EC 1.2.1.3). Catalysed by aldehyde dehydrogenase (NAD+): NMQ04_03585, NMQ04_07050, NMQ04_18365, NMQ04_21405.
  2-Hydroxy-6-oxoocta-2,4,7-trienoate <=> 2-Hydroxy-2,4-pentadienoate + Acrylic acid. 2-Hydroxy-6-oxoocta-2,4,7-trienoate + H2O <=> 2-Hydroxy-2,4-pentadienoate + Acrylic acid (R05362, EC 3.7.1.9). Catalysed by 2-hydroxymuconate-semialdehyde hydrolase: NMQ04_17770.
  Phenylacetaldehyde <=> Phenylacetic acid. Phenylacetaldehyde + NAD+ + H2O <=> Phenylacetic acid + NADH + H+ (R02536, EC 1.2.1.39). Catalysed by phenylacetaldehyde dehydrogenase: NMQ04_21325.
  Benzoylacetyl-CoA <=> Benzoyl-CoA. Benzoylacetyl-CoA + CoA <=> Benzoyl-CoA + Acetyl-CoA (R05506, EC 2.3.1.16). Catalysed by acetyl-CoA acyltransferase: NMQ04_02635, NMQ04_02855, NMQ04_08070, NMQ04_22570, NMQ04_00705, NMQ04_20210, NMQ04_22540.
  3-(3-Hydroxyphenyl)propanoic acid <=> 3-(2,3-Dihydroxyphenyl)propanoate. 3-(3-Hydroxyphenyl)propanoic acid + Oxygen + NADH + H+ <=> 3-(2,3-Dihydroxyphenyl)propanoate + H2O + NAD+ (R06786, EC 1.14.13.127). Catalysed by 3-(3-hydroxy-phenyl)propionate hydroxylase: NMQ04_06345.
  Phenylpropanoate <=> cis-3-(Carboxy-ethyl)-3,5-cyclo-hexadiene-1,2-diol. Phenylpropanoate + Oxygen + NADH + H+ <=> cis-3-(Carboxy-ethyl)-3,5-cyclo-hexadiene-1,2-diol + NAD+ (R06782, EC 1.14.12.19). Catalysed by 3-phenylpropionate/trans-cinnamate dioxygenase ferredoxin reductase component: NMQ04_01615, NMQ04_07955, NMQ04_22425; 3-phenylpropionate/trans-cinnamate dioxygenase ferredoxin component: NMQ04_01605.
  4-Chlorocatechol <=> 3-Chloro-cis,cis-muconate. 4-Chlorocatechol + Oxygen <=> 3-Chloro-cis,cis-muconate (R04258, EC 1.13.11.1). Catalysed by catechol 1,2-dioxygenase: catA.
  3-Chlorocatechol <=> 3-Chloro-2-hydroxymuconic semialdehyde. 3-Chlorocatechol + Oxygen <=> 3-Chloro-2-hydroxymuconic semialdehyde (R07827, EC 1.13.11.39). Catalysed by biphenyl-2,3-diol 1,2-dioxygenase: NMQ04_17790.
  Urea-1-carboxylate <=> CO2. Urea-1-carboxylate + H2O <=> 2 CO2 + 2 Ammonia (R00005, EC 3.5.1.54). Catalysed by allophanate hydrolase: atzF (NMQ04_16555).
  Trimethylamine N-oxide <=> Trimethylamine. Trimethylamine + NADPH + H+ + Oxygen <=> Trimethylamine N-oxide + NADP+ + H2O (R05623, EC 1.14.13.148). Catalysed by trimethylamine monooxygenase: NMQ04_07730.
  Limonene-1,2-epoxide <=> Limonene-1,2-diol. Limonene-1,2-epoxide + H2O <=> Limonene-1,2-diol (R05784, EC 3.3.2.8). Catalysed by limonene-1,2-epoxide hydrolase: NMQ04_05370, NMQ04_07320.
  2,5-Dichloro-4-oxohex-2-enedioate <=> 2-Chloro-3-oxoadipate. 2,5-Dichloro-4-oxohex-2-enedioate + 2 NADH + 2 H+ <=> 2-Chloro-3-oxoadipate + Hydrochloric acid + 2 NAD+ (R06848, EC 1.3.1.32). Catalysed by maleylacetate reductase: NMQ04_04855.
  1-Hydroxymethylnaphthalene <=> 1-Naphthaldehyde. 1-Hydroxymethylnaphthalene + NAD+ <=> 1-Naphthaldehyde + NADH + H+ (R06917, EC 1.1.1.1). Catalysed by S-(hydroxymethyl)glutathione dehydrogenase / alcohol dehydrogenase: NMQ04_13110, NMQ04_21410; alcohol dehydrogenase, propanol-preferring: NMQ04_17940.
  (2-Naphthyl)methanol <=> 2-Naphthaldehyde. (2-Naphthyl)methanol + NAD+ <=> 2-Naphthaldehyde + NADH + H+ (R06927, EC 1.1.1.1). Catalysed by S-(hydroxymethyl)glutathione dehydrogenase / alcohol dehydrogenase: NMQ04_13110, NMQ04_21410; alcohol dehydrogenase, propanol-preferring: NMQ04_17940.
  2-Phenylacetamide <=> Phenylacetic acid. 2-Phenylacetamide + H2O <=> Phenylacetic acid + Ammonia (R02540, EC 3.5.1.4). Catalysed by amidase: NMQ04_13270, NMQ04_13755, NMQ04_19150.
  Thiobenzamide <=> Thiobenzamide S-oxide. Thiobenzamide + Oxygen + NADPH + H+ <=> Thiobenzamide S-oxide + NADP+ + H2O (R07836, EC 1.14.13.-). Catalysed by monooxygenase: NMQ04_20765, NMQ04_21395.
  Thiobenzamide S-oxide <=> Thiobenzamide S,S-dioxide. Thiobenzamide S-oxide + NADPH + H+ + Oxygen <=> Thiobenzamide S,S-dioxide + NADP+ + H2O (R07837, EC 1.14.13.-). Catalysed by monooxygenase: NMQ04_20765, NMQ04_21395.
  Benzamide <=> Benzoate. Benzamide + H2O <=> Benzoate + Ammonia (R05590, EC 3.5.1.4). Catalysed by amidase: NMQ04_13270, NMQ04_13755, NMQ04_19150.
  Trinitrotoluene <=> 4-Hydroxylamino-2,6-dinitrotoluene. Trinitrotoluene + 2 NADPH + 2 H+ <=> 4-Hydroxylamino-2,6-dinitrotoluene + 2 NADP+ + H2O (R08014, EC 1.-.-.-). Catalysed by N-ethylmaleimide reductase: NMQ04_10385.
  Trinitrotoluene <=> 4-Hydroxylamino-2,6-dinitrotoluene. Trinitrotoluene + 2 NADH + 2 H+ <=> 4-Hydroxylamino-2,6-dinitrotoluene + 2 NAD+ + H2O (R08017, EC 1.-.-.-). Catalysed by N-ethylmaleimide reductase: NMQ04_10385.
  Trinitrotoluene <=> 2-Hydroxylamino-4,6-dinitrotoluene. Trinitrotoluene + 2 NADH + 2 H+ <=> 2-Hydroxylamino-4,6-dinitrotoluene + 2 NAD+ + H2O (R08042, EC 1.-.-.-). Catalysed by N-ethylmaleimide reductase: NMQ04_10385.
  2-Fluorobenzoate <=> 2-Fluorocyclohexadiene-cis,cis-1,2-diol-1-carboxylate. 2-Fluorobenzoate + NADH + H+ + Oxygen <=> 2-Fluorocyclohexadiene-cis,cis-1,2-diol-1-carboxylate + NAD+ (R08100, EC 1.14.12.10). Catalysed by benzoate/toluate 1,2-dioxygenase subunit alpha: benA; benzoate/toluate 1,2-dioxygenase subunit beta: benB; benzoate/toluate 1,2-dioxygenase reductase component: benC.
  2-Fluorobenzoate <=> 6-Fluorocyclohexadiene-cis,cis-1,2-diol-1-carboxylate. 2-Fluorobenzoate + NADH + H+ + Oxygen <=> 6-Fluorocyclohexadiene-cis,cis-1,2-diol-1-carboxylate + NAD+ (R08101, EC 1.14.12.10). Catalysed by benzoate/toluate 1,2-dioxygenase subunit alpha: benA; benzoate/toluate 1,2-dioxygenase subunit beta: benB; benzoate/toluate 1,2-dioxygenase reductase component: benC.
  3-Fluorocatechol <=> 2-Fluoro-cis,cis-muconate. 3-Fluorocatechol + Oxygen <=> 2-Fluoro-cis,cis-muconate (R08114, EC 1.13.11.1). Catalysed by catechol 1,2-dioxygenase: catA.
  4-Fluorocatechol <=> 3-Fluoro-cis,cis-muconate. 4-Fluorocatechol + Oxygen <=> 3-Fluoro-cis,cis-muconate (R08115, EC 1.13.11.1). Catalysed by catechol 1,2-dioxygenase: catA.
  3-Fluoro-cis,cis-muconate <=> 4-Fluoromuconolactone (R08116, EC 5.5.1.1). Catalysed by muconate cycloisomerase: NMQ04_19675.
  3-Fluorobenzoate <=> 3-Fluorocyclohexadiene-cis,cis-1,2-diol-1-carboxylate. 3-Fluorobenzoate + NADH + Oxygen + H+ <=> 3-Fluorocyclohexadiene-cis,cis-1,2-diol-1-carboxylate + NAD+ (R08108, EC 1.14.12.10). Catalysed by benzoate/toluate 1,2-dioxygenase subunit alpha: benA; benzoate/toluate 1,2-dioxygenase subunit beta: benB; benzoate/toluate 1,2-dioxygenase reductase component: benC.
  3-Fluorocyclohexadiene-cis,cis-1,2-diol-1-carboxylate <=> 3-Fluorocatechol. 3-Fluorocyclohexadiene-cis,cis-1,2-diol-1-carboxylate + NAD+ <=> 3-Fluorocatechol + NADH + CO2 + H+ (R08111, EC 1.3.1.25). Catalysed by dihydroxycyclohexadiene carboxylate dehydrogenase: benD.
  3-Fluorobenzoate <=> 5-Fluorocyclohexadiene-cis,cis-1,2-diol-1-carboxylate. 3-Fluorobenzoate + NADH + H+ + Oxygen <=> 5-Fluorocyclohexadiene-cis,cis-1,2-diol-1-carboxylate + NAD+ (R08109, EC 1.14.12.10). Catalysed by benzoate/toluate 1,2-dioxygenase subunit alpha: benA; benzoate/toluate 1,2-dioxygenase subunit beta: benB; benzoate/toluate 1,2-dioxygenase reductase component: benC.
  5-Fluorocyclohexadiene-cis,cis-1,2-diol-1-carboxylate <=> 4-Fluorocatechol. 5-Fluorocyclohexadiene-cis,cis-1,2-diol-1-carboxylate + NAD+ <=> 4-Fluorocatechol + NADH + CO2 + H+ (R08112, EC 1.3.1.25). Catalysed by dihydroxycyclohexadiene carboxylate dehydrogenase: benD.
  4-Fluorobenzoate <=> 4-Fluorocyclohexadiene-cis,cis-1,2-diol-1-carboxylate. 4-Fluorobenzoate + NADH + H+ + Oxygen <=> 4-Fluorocyclohexadiene-cis,cis-1,2-diol-1-carboxylate + NAD+ (R08110, EC 1.14.12.10). Catalysed by benzoate/toluate 1,2-dioxygenase subunit alpha: benA; benzoate/toluate 1,2-dioxygenase subunit beta: benB; benzoate/toluate 1,2-dioxygenase reductase component: benC.
  4-Fluorocyclohexadiene-cis,cis-1,2-diol-1-carboxylate <=> 4-Fluorocatechol. 4-Fluorocyclohexadiene-cis,cis-1,2-diol-1-carboxylate + NAD+ <=> 4-Fluorocatechol + NADH + CO2 + H+ (R08113, EC 1.3.1.25). Catalysed by dihydroxycyclohexadiene carboxylate dehydrogenase: benD.
  Tetrachlorocatechol <=> Tetrachloro-cis,cis-muconate. Tetrachlorocatechol + Oxygen <=> Tetrachloro-cis,cis-muconate (R09134, EC 1.13.11.1). Catalysed by catechol 1,2-dioxygenase: catA.
  2,3,5-Trichloromaleylacetate <=> 2,4-Dichloro-3-oxoadipate. 2,3,5-Trichloromaleylacetate + 2 NADH + 2 H+ <=> 2,4-Dichloro-3-oxoadipate + 2 NAD+ + Hydrochloric acid (R09137, EC 1.3.1.32). Catalysed by maleylacetate reductase: NMQ04_04855.
  2,3,5-Trichloromaleylacetate <=> 2,4-Dichloro-3-oxoadipate. 2,3,5-Trichloromaleylacetate + 2 NADPH + 2 H+ <=> 2,4-Dichloro-3-oxoadipate + 2 NADP+ + Hydrochloric acid (R09138, EC 1.3.1.32). Catalysed by maleylacetate reductase: NMQ04_04855.
  2-Chloro-5-methylmaleylacetate <=> 5-Methylmaleylacetate. 2-Chloro-5-methylmaleylacetate + NADH + H+ <=> 5-Methylmaleylacetate + NAD+ + Hydrochloric acid (R09223, EC 1.3.1.32). Catalysed by maleylacetate reductase: NMQ04_04855.
  5-Methylmaleylacetate <=> 2-Methyl-3-oxoadipate. 5-Methylmaleylacetate + NADH + H+ <=> 2-Methyl-3-oxoadipate + NAD+ (R09224, EC 1.3.1.32). Catalysed by maleylacetate reductase: NMQ04_04855.
  (4S)-Limonene-1,2-epoxide <=> (1R,2R,4S)-Limonene-1,2-diol. (4S)-Limonene-1,2-epoxide + H2O <=> (1R,2R,4S)-Limonene-1,2-diol (R09387, EC 3.3.2.8). Catalysed by limonene-1,2-epoxide hydrolase: NMQ04_05370, NMQ04_07320.
  5-Androstene-3,17-dione <=> Androstenedione (R09955, EC 5.3.3.1). Catalysed by steroid Delta-isomerase: NMQ04_02875, NMQ04_17405, NMQ04_20790.
  Methanesulfonic acid <=> Sulfite. Methanesulfonic acid + Reduced FMN + Oxygen <=> FMN + Sulfite + H2O + Formaldehyde (R10206, EC 1.14.14.34, 1.14.14.5). Catalysed by alkanesulfonate monooxygenase: NMQ04_01560.
  2-Furoyl-CoA <=> S-(5-Hydroxy-2-furoyl)-CoA. 2-Furoyl-CoA + Acceptor + H2O <=> S-(5-Hydroxy-2-furoyl)-CoA + Reduced acceptor (R02987, EC 1.3.99.8). Catalysed by 2-furoyl-CoA dehydrogenase 2Fe-2S iron sulfur subunit: NMQ04_20065.
  o-Methoxyphenol <=> Catechol. o-Methoxyphenol + [Reduced NADPH---hemoprotein reductase] + Oxygen <=> Catechol + [Oxidized NADPH---hemoprotein reductase] + Formaldehyde + H2O (R12301, EC 1.14.14.-). Catalysed by aromatic O-demethylase, reductase subunit: NMQ04_19720.
  2-Aminoethylphosphonate <=> Phosphonoacetaldehyde. 2-Aminoethylphosphonate + Oxygen + H2O <=> Phosphonoacetaldehyde + Ammonia + Hydrogen peroxide (R13389, EC 1.5.3.27). Catalysed by 2-(methylaminoethyl)phosphonate oxidase: NMQ04_01675.
  3,24-Dioxocholest-4-en-26-oyl-CoA <=> 3-Oxochol-4-en-24-oyl-CoA. 3,24-Dioxocholest-4-en-26-oyl-CoA + CoA <=> 3-Oxochol-4-en-24-oyl-CoA + Propanoyl-CoA (R13467, EC 2.3.1.16). Catalysed by acetyl-CoA acyltransferase: NMQ04_02635, NMQ04_02855, NMQ04_08070, NMQ04_22570, NMQ04_00705, NMQ04_20210, NMQ04_22540.
  3-Oxochol-4-en-24-oyl-CoA <=> 3-Oxochol-4,22-dien-24-oyl-CoA. 3-Oxochol-4-en-24-oyl-CoA + Acceptor <=> 3-Oxochol-4,22-dien-24-oyl-CoA + Reduced acceptor (R13468, EC 1.3.99.-). Catalysed by 3-oxochol-4-en-24-oyl-CoA dehydrogenase: NMQ04_02430.
  (22S)-Hydroxy-3-oxochol-4-en-24-oyl-CoA <=> 3,22-Dioxochol-4-en-24-oyl-CoA. (22S)-Hydroxy-3-oxochol-4-en-24-oyl-CoA + NAD+ <=> 3,22-Dioxochol-4-en-24-oyl-CoA + NADH + H+ (R13470, EC 1.1.1.-). Catalysed by (22S)-hydroxy-3-oxochol-4-en-24-oyl-CoA dehydrogenase: NMQ04_02960, NMQ04_08060.
  3,22-Dioxochol-4-en-24-oyl-CoA <=> 3-Oxopregnene-20-carboxyl-CoA. 3,22-Dioxochol-4-en-24-oyl-CoA + CoA <=> 3-Oxopregnene-20-carboxyl-CoA + Acetyl-CoA (R13471, EC 2.3.1.16). Catalysed by acetyl-CoA acyltransferase: NMQ04_02635, NMQ04_02855, NMQ04_08070, NMQ04_22570, NMQ04_00705, NMQ04_20210, NMQ04_22540.
  3-Oxo-4,17-pregnadiene-20-carboxyl-CoA <=> 17-Hydroxy-3-oxo-4-pregnene-20-carboxyl-CoA. 3-Oxo-4,17-pregnadiene-20-carboxyl-CoA + H2O <=> 17-Hydroxy-3-oxo-4-pregnene-20-carboxyl-CoA (R13473, EC 4.2.1.-). Catalysed by 3-oxo-4,17-pregnadiene-20-carboxyl-CoA hydratase alpha subunit: NMQ04_02445, NMQ04_02830; 3-oxo-4,17-pregnadiene-20-carboxyl-CoA hydratase beta subunit: NMQ04_02450, NMQ04_02820.
  17-Hydroxy-3-oxo-4-pregnene-20-carboxyl-CoA <=> Androstenedione. 17-Hydroxy-3-oxo-4-pregnene-20-carboxyl-CoA <=> Androstenedione + Propanoyl-CoA (R13474, EC 4.1.3.-). Catalysed by 17-hydroxy-3-oxo-4-pregnene-20-carboxyl-CoA lyase: NMQ04_02455, NMQ04_02815.
  (2E)-3-[(3aS,4S,5R,7aS)-5-Hydroxy-7a-methyl-1-oxooctahydro-1H-inden-4-yl]prop-2-enoyl-CoA <=> 3-[(3aS,4S,5R,7aS)-5-Hydroxy-7a-methyl-1-oxooctahydro-1H-inden-4-yl]-3-hydroxypropanoyl-CoA. (2E)-3-[(3aS,4S,5R,7aS)-5-Hydroxy-7a-methyl-1-oxooctahydro-1H-inden-4-yl]prop-2-enoyl-CoA + H2O <=> 3-[(3aS,4S,5R,7aS)-5-Hydroxy-7a-methyl-1-oxooctahydro-1H-inden-4-yl]-3-hydroxypropanoyl-CoA (R13477, EC 4.2.1.-). Catalysed by enoyl-CoA hydratase: NMQ04_18575.
  3-[(3aS,4S,5R,7aS)-5-Hydroxy-7a-methyl-1-oxooctahydro-1H-inden-4-yl]-3-oxopropanoyl-CoA <=> (3aS,4S,5R,7aS)-5-Hydroxy-7a-methyl-1-oxooctahydro-1H-indene-4-carboxyl-CoA + Acetyl-CoA. 3-[(3aS,4S,5R,7aS)-5-Hydroxy-7a-methyl-1-oxooctahydro-1H-inden-4-yl]-3-oxopropanoyl-CoA + CoA <=> (3aS,4S,5R,7aS)-5-Hydroxy-7a-methyl-1-oxooctahydro-1H-indene-4-carboxyl-CoA + Acetyl-CoA (R13479, EC 2.3.1.16). Catalysed by acetyl-CoA acyltransferase: NMQ04_02635, NMQ04_02855, NMQ04_08070, NMQ04_22570, NMQ04_00705, NMQ04_20210, NMQ04_22540.
  (3aS,4S,5R,7aS)-5-Hydroxy-7a-methyl-1-oxooctahydro-1H-indene-4-carboxyl-CoA <=> (7aS)-7a-Methyl-1,5-dioxo-2,3,5,6,7,7a-hexahydro-1H-indene-4-carboxyl-CoA (R13480). Catalysed by hydroxylacyl dehydrogenase: NMQ04_02625; acyl-CoA dehydrogenase: NMQ04_02675.
  (3R)-2-(2-carboxyethyl)-3-methyl-6-oxocyclohex-1-ene-1-carboxyl-CoA <=> 9-Carboxy-6-methyl-3,7-dioxononanoyl-CoA. (3R)-2-(2-carboxyethyl)-3-methyl-6-oxocyclohex-1-ene-1-carboxyl-CoA + H2O <=> 9-Carboxy-6-methyl-3,7-dioxononanoyl-CoA (R13482, EC 4.1.-.-). Catalysed by COCHEA-CoA hydrolase alpha subunit: NMQ04_02685; COCHEA-CoA hydrolase beta subunit: NMQ04_02680.
  9-Carboxy-6-methyl-3,7-dioxononanoyl-CoA <=> 7-Carboxy-4-methyl-5-oxoheptanoyl-CoA. 9-Carboxy-6-methyl-3,7-dioxononanoyl-CoA + CoA <=> 7-Carboxy-4-methyl-5-oxoheptanoyl-CoA + Acetyl-CoA (R13483, EC 2.3.1.16). Catalysed by acetyl-CoA acyltransferase: NMQ04_02635, NMQ04_02855, NMQ04_08070, NMQ04_22570, NMQ04_00705, NMQ04_20210, NMQ04_22540.
  Guanidine <=> Carboxyguanidine. ATP + Guanidine + HCO3- <=> ADP + Orthophosphate + Carboxyguanidine (R13626, EC 6.3.4.26). Catalysed by urea/guanidine carboxylase: NMQ04_06485.
  Carboxyguanidine <=> Urea-1-carboxylate. Carboxyguanidine + H2O <=> Urea-1-carboxylate + Ammonia (R13628, EC 3.5.1.140). Catalysed by carboxyguanidine deiminase: NMQ04_06475; carboxyguanidine deiminase: NMQ04_06480.

Other genes on the map:
  NMQ04_16970: CoA transferase [K01796; EC 5.1.99.4]
  NMQ04_22085: CoA transferase [K01796; EC 5.1.99.4]
  NMQ04_22430: 2Fe-2S iron-sulfur cluster-binding protein [K04755]
  NMQ04_02435: acyl-CoA/acyl-ACP dehydrogenase [K22821; EC 1.3.99.-]
  NMQ04_02440: acyl-CoA dehydrogenase family protein [K22822; EC 1.3.99.-]
  NMQ04_02495: MaoC family dehydratase N-terminal domain-containing protein [K28218; EC 4.2.1.-]
  NMQ04_08080: MaoC family dehydratase N-terminal domain-containing protein [K28218; EC 4.2.1.-]
  NMQ04_02595: acyl-CoA/acyl-ACP dehydrogenase [K28221; EC 1.3.99.-]
  NMQ04_02620: acyl-CoA dehydrogenase family protein [K28222; EC 1.3.99.-]
  NMQ04_02840: SDR family oxidoreductase [K28225; EC 1.1.-.-]
  NMQ04_02690: enoyl-CoA hydratase family protein [K28227; EC 4.1.-.-]
  NMQ04_02605: acyl-CoA dehydrogenase family protein [K28230; EC 1.3.99.-]
  NMQ04_02600: acyl-CoA dehydrogenase family protein [K28231; EC 1.3.99.-]
  NMQ04_02610: enoyl-CoA hydratase [K28232; EC 4.2.1.-]

Modules complete in this genome:
  Ectoine biosynthesis, aspartate => ectoine (M00033)
  Pentose phosphate pathway (Pentose phosphate cycle) (M00004)
  Pentose phosphate pathway, oxidative phase, glucose-6P => ribulose-5P (M00006)
  Pentose phosphate pathway, non-oxidative phase, fructose-6P => ribose-5P (M00007)
  Assimilatory sulfate reduction, sulfate => H2S (M00176)
  Dissimilatory nitrate reduction, nitrate => ammonia (M00530)
  Benzoate degradation, benzoate => catechol / methylbenzoate => methylcatechol (M00551)
  Catechol ortho-cleavage, catechol => 3-oxoadipate (M00568)
  Phosphate acetyltransferase-acetate kinase pathway, acetyl-CoA => acetate (M00579)
  Methylcitrate cycle (M00982)
